glucosinolate biosynthesis from homomethionine in an organism or community that the file does not name
Subsystem of metacyc_16_0_correct_with_REVERSE (sthiele/pyasp), a genome-scale metabolic model of an organism or community that the file does not name. It holds 13 reactions.
The model file names no subsystems; reactions are grouped by the subsystem or pathway that their identifiers have in BiGG, VMH, KEGG or MetaCyc, so a group may be only a fragment of its pathway.

reaction | equation | compartment | EC | gene rule | PMID
RXN-11414 | 4-methylthiobutanaldoxime: C5H11NOS + NADP+: C21H25N7O17P3 → 4-methylthiobutanonitrile oxide: C5H9NOS + NADPH: C21H26N7O17P3 + H+: H | CCO-CYTOSOL | - | - | -
RXN-11422 | 4-methylthiobutanonitrile oxide: C5H9NOS + glutathione: C10H16N3O6S → 4-methylthiobutylhydroximoyl-glutathione: C15H25N4O7S2 | CCO-CYTOSOL | - | - | -
RXN-11430 | 4-methylthiobutylhydroximoyl-glutathione: C15H25N4O7S2 + H2O: H2O → 4-methylthiobutylhydroximoyl-cysteinylglycine: C10H19N3O4S2 + L-glutamate: C5H8NO4 | CCO-CYTOSOL | - | - | -
RXN-11438 | 4-methylthiobutylhydroximoyl-cysteinylglycine: C10H19N3O4S2 + H2O: H2O → 4-methylthiobutylhydroximate: C5H11NOS2 + L-seryl-glycine: C5H10N2O4 | CCO-CYTOSOL | - | - | -
RXN-2208: UDP-glucose:4-methylthiobutylthiohydroximateS-beta-D-glucosyltransferase | UDP-D-glucose: C15H22N2O17P2 + 4-methylthiobutylhydroximate: C5H11NOS2 → H+: H + 3-methylthiopropyl-desulfoglucosinolate: C11H21NO6S2 + UDP: C9H11N2O12P2 | CCO-CYTOSOL | - | - | -
RXN-8052 | S-(4-methylthiobutylhydroximoyl)-L-cysteine: C8H16N2O3S2 + H2O: H2O ⇌ H+: H + 4-methylthiobutylhydroximate: C5H11NOS2 + pyruvate: C3H3O3 + ammonia: H3N | CCO-CYTOSOL | - | - | -
RXN-2209: 3'-phosphoadenylyl-sulfate:3-methylthiopropyl-desulfoglucosinolatesulfotransferase | 3-methylthiopropyl-desulfoglucosinolate: C11H21NO6S2 + phosphoadenosine-5+-phosphosulfate: C10H11N5O13P2S → adenosine 3+,5+-bisphosphate: C10H11N5O10P2 + H+: H + 3-methylthiopropyl-glucosinolate: C11H20NO9S3 | CCO-CYTOSOL | - | - | -
RXN-2221 | 3-methylthiopropyl-glucosinolate: C11H20NO9S3 → 3-methylsulfinylpropyl-glucosinolate: C11H20NO10S3 | CCO-CYTOSOL | - | - | -
RXN-2222 | 3-methylsulfinylpropyl-glucosinolate: C11H20NO10S3 + oxygen: O2 → H+: H + 2-propenyl-glucosinolate: C10H16NO9S2 + methanesulfonate: CH3O3S | CCO-CYTOSOL | - | - | -
RXN-2223 | 3-methylsulfinylpropyl-glucosinolate: C11H20NO10S3 → 3-hydroxypropyl-glucosinolate: C10H18NO10S2 | CCO-CYTOSOL | - | - | -
RXN-11445 | 3-hydroxypropyl-glucosinolate: C10H18NO10S2 + sinapoyl-CoA: C32H42N7O20P3S → 3-sinapoyloxypropylglucosinolate: C21H28NO14S2 + coenzyme A: C21H32N7O16P3S | CCO-CYTOSOL | - | - | -
RXN-2224 | 3-hydroxypropyl-glucosinolate: C10H18NO10S2 + benzoyl-CoA: C28H36N7O17P3S → 3-benzoyloxypropyl-glucosinolate: C17H22NO11S2 + coenzyme A: C21H32N7O16P3S | CCO-CYTOSOL | - | - | -
RXN-2206: homomethionine,NADPH:oxygen oxidoreductase (N-hydroxylating,decarboxylating) | homomethionine: C6H13NO2S + NADPH: C21H26N7O17P3 + oxygen: O2 → H+: H + 4-methylthiobutanaldoxime: C5H11NOS + NADP+: C21H25N7O17P3 + H2O: H2O + CO2: CO2 | CCO-CYTOSOL | - | - | -